One subsystem of 390333.13 (Tjmoutinho/Lactobacillus), a genome-scale metabolic model of Lactobacillus delbrueckii subsp. bulgaricus ATCC 11842 = JCM 1002: 10 reactions and 6 genes.
The model file names no subsystems; reactions are grouped by the subsystem or pathway that their identifiers have in BiGG, VMH, KEGG or MetaCyc, so a group may be only a fragment of its pathway.

- NADP + 5-10-Methylenetetrahydrofolate ⇌ NADPH + 5-10-Methenyltetrahydrofolate in the cytosol. 5,10-methylenetetrahydrofolate:NADP+ oxidoreductase (EC 1.5.1.5), encoded by 390333_._13_._peg_._1943 and 390333_._13_._peg_._1943.
- H2O + 5-10-Methenyltetrahydrofolate ⇌ H+ + 10-Formyltetrahydrofolate in the cytosol. 5,10-Methenyltetrahydrofolate 5-hydrolase(decyclizing) (EC 3.5.4.9), encoded by 390333_._13_._peg_._669 or (390333_._13_._peg_._1943 and 390333_._13_._peg_._1943).
- ATP + Formate + Tetrahydrofolate ⇌ ADP + Phosphate + 10-Formyltetrahydrofolate in the cytosol. Formate:tetrahydrofolate ligase (ADP-forming) (EC 6.3.4.3), encoded by 390333_._13_._peg_._669.
- 2 H+ + Tetrahydrofolate + N-Formyl-GAR ⇌ H2O + 5-10-Methenyltetrahydrofolate + GAR in the cytosol. rxn03005 (EC 2.1.2.2), encoded by 390333_._13_._peg_._1931.
- H2O + 5-10-Methenyltetrahydrofolate ⇌ H+ + 5-Formyltetrahydrofolate in the cytosol. S-Aminomethyldihydrolipoylprotein:(6S)-tetrahydrofolate aminomethyltransferase (ammonia-forming) (EC 2.1.2.10), encoded by 390333_._13_._peg_._1931.
- L-Glutamate + 5-Formyltetrahydrofolate ⇌ H+ + Tetrahydrofolate + N-Formyl-L-glutamate in the cytosol. 5-Formyltetrahydrofolate:L-glutamate N-formiminotransferase (EC 2.1.2.5), encoded by 390333_._13_._peg_._1956.
- NADP + Tetrahydrofolate ⇌ NADPH + H+ + Dihydrofolate in the cytosol. 5,6,7,8-Tetrahydrofolate:NADP+ oxidoreductase (EC 1.5.1.3), encoded by 390333_._13_._peg_._11.
- NADP + Dihydrofolate ⇌ NADPH + H+ + Folate in the cytosol. Dihydrofolate:NADP+ oxidoreductase (EC 1.5.1.3), encoded by 390333_._13_._peg_._11.
- ATP + 5-Formyltetrahydrofolate → ADP + Phosphate + 5-10-Methenyltetrahydrofolate in the cytosol. 5-Formyltetrahydrofolate cyclo-ligase (ADP-forming) (EC 6.3.3.2), encoded by 390333_._13_._peg_._699.
- NADH + H+ + 5-10-Methylenetetrahydrofolate → NAD + 5-Methyltetrahydrofolate in the cytosol. 5-methyltetrahydrofolate:NAD+ oxidoreductase (EC 1.5.1.20), no gene assigned.

Subsystem: One carbon pool by folate